ALANINE AND ASPARTATE METABOLISM in an organism or community that the file does not name
Subsystem of OCT_reduced_model_CF_WT_P2_Bio143 (LewisLabUCSD/iCHO3K), a genome-scale metabolic model of an organism or community that the file does not name. It holds 5 reactions and 6 genes.

1. L-asparaginase (ASNN), EC 3.5.1.1, 3.5.1.38, 3.5.5.4
   l-asparagine + h2o → l-aspartate(1-) + ammonium  (cytosol)
   Genes: Asrgl1

2. aspartate transaminase (ASPTA), EC 2.6.1.1
   l-aspartate(1-) + 2-oxoglutarate ⇌ l-glutamate(1-) + oxaloacetate  (cytosol)
   Genes: Got1 or Got1l1

3. L-asparaginase (mitochondrial) (ASNNm), EC 3.5.1.1, 3.5.1.38, 3.5.5.4
   l-asparagine + h2o → l-aspartate(1-) + ammonium  (mitochondrion)
   Genes: Asrgl1

4. aspartate transaminase (ASPTAm), EC 2.6.1.1
   l-aspartate(1-) + 2-oxoglutarate ⇌ l-glutamate(1-) + oxaloacetate  (mitochondrion)
   Genes: Got2

5. GAUGE-R00270
   ammonium [cytosol] + 2-oxoglutarate [cytosol] ⇌ h2o [endoplasmic reticulum] + 4-oxoglutaramate [cytosol]
   Genes: Tat or Nit2